One subsystem of Lactococcus lactis subsp. lactis Il1403 SEED model (ModelSEED/ProjectNotebooks), a genome-scale metabolic model of Lactococcus lactis subsp. lactis Il1403: 7 reactions and 7 genes.

1. ATP:pantothenate 4'-phosphotransferase, EC 2.7.1.33
   ATP + PAN ⇌ ADP + 4-phosphopantothenate  (cytosol)
   Genes: peg.1485

2. (R)-4'-Phosphopantothenate:L-cysteine ligase, EC 6.3.2.5
   ATP + L-Cysteine + 4-phosphopantothenate → PPi + AMP + (R)-4'-Phosphopantothenoyl-L-cysteine  (cytosol)
   Genes: peg.588

3. N-[(R)-4'-Phosphopantothenoyl]-L-cysteine carboxy-lyase, EC 4.1.1.36
   H+ + (R)-4'-Phosphopantothenoyl-L-cysteine → CO2 + Phosphopantetheine  (cytosol)
   Genes: peg.587 and peg.588

4. ATP:pantetheine-4'-phosphate adenylyltransferase, EC 2.7.7.3
   ATP + Phosphopantetheine ⇌ PPi + Dephospho-CoA  (cytosol)
   Genes: peg.2217

5. ATP:dephospho-CoA 3'-phosphotransferase, EC 2.7.1.24
   ATP + Dephospho-CoA → ADP + CoA  (cytosol)
   Genes: peg.683

6. phosphopantothenate-cysteine ligase, EC 6.3.2.5
   CTP + L-Cysteine + 4-phosphopantothenate → PPi + CMP + (R)-4'-Phosphopantothenoyl-L-cysteine  (cytosol)
   Genes: peg.588

7. (R)-Pantoate:NADP+ 2-oxidoreductase, EC 1.1.1.169
   NADP + Pantoate ⇌ NADPH + H+ + 2-Dehydropantoate  (cytosol)
   Genes: (peg.1261) or (peg.1358)

Subsystem: Coenzyme A Biosynthesis